A KEGG organism pathway
Organism: Paraburkholderia edwinii (Prokaryotes > Bacteria > Betaproteobacteria > Paraburkholderia)
Projected from a reference pathway through KEGG orthologs, so not all of it need apply to this organism.

[Reaction sequence 1]
1. Nitrate => Nitrite. Nitrite + Acceptor + H2O <=> Nitrate + Reduced acceptor (R00798, EC 1.7.99.-). Catalysed by nitrate reductase / nitrite oxidoreductase, alpha subunit: KZJ38_17505; nitrate reductase / nitrite oxidoreductase, beta subunit: narH (KZJ38_17500); assimilatory nitrate reductase catalytic subunit: KZJ38_34540; nitrate reductase gamma subunit: narI (KZJ38_17490).
2. Nitrite => Ammonia. Ammonia + 3 NAD+ + 2 H2O <=> Nitrite + 3 NADH + 3 H+ (R00787, EC 1.7.1.4). Catalysed by nitrite reductase [NAD(P)H] small subunit: nirD (KZJ38_34535); nitrite reductase [NAD(P)H] large subunit: nirB (KZJ38_34530). Alternatively: Ammonia + 3 NADP+ + 2 H2O <=> Nitrite + 3 NADPH + 3 H+ (R00789, EC 1.7.1.4). Catalysed by nitrite reductase [NAD(P)H] small subunit: nirD; nitrite reductase [NAD(P)H] large subunit: nirB.

[Further reactions]
Nitrate => Nitrite. Nitrate + Hydroquinone <=> Nitrite + Quinone + H2O (R09497, EC 1.7.5.1). Catalysed by nitrate reductase / nitrite oxidoreductase, alpha subunit: KZJ38_17505; nitrate reductase / nitrite oxidoreductase, beta subunit: narH; nitrate reductase gamma subunit: narI.

This pathway is Nitrogen cycle - Paraburkholderia edwinii.
KEGG pathway pew01310
Class: Pathway map

[Modules complete in this genome]
Assimilatory nitrate reduction, nitrate => ammonia (M00531)
